One subsystem of 160422_test (tlawrence3/Tasmanian-Devil), a genome-scale metabolic model of Saccharomyces cerevisiae S288C: 9 reactions and 11 genes.
The model file names no subsystems; reactions are grouped by the subsystem or pathway that their identifiers have in BiGG, VMH, KEGG or MetaCyc, so a group may be only a fragment of its pathway.

reaction | equation | compartment | EC | gene rule | PMID
Imidazole-glycerol-3-phosphate synthase | L_Glutamine + 5 5 phospho 1 deoxyribulos 1 ylamino methylideneamino 1 5 phosphoribosyl imidazole 4 carboxamide -> 5 Amino 1 5 Phospho D ribosyl imidazole 4 carboxamide + D erythro 1 Imidazol 4 yl glycerol 3 phosphate + L_Glutamate + H | cytosol | 2.4.2.-, 4.1.3.-, 4.3.2. | HIS7 [YBR248C] | -
Imidazoleglycerol-phosphate dehydratase | D erythro 1 Imidazol 4 yl glycerol 3 phosphate -> H2O + 3 Imidazol 4 yl 2 oxopropyl phosphate | cytosol | 4.2.1.19 | HIS3 [YOR202W] | -
Histidinol-phosphate transaminase | L_Glutamate + 3 Imidazol 4 yl 2 oxopropyl phosphate -> 2_Oxoglutarate + L Histidinol phosphate | cytosol | 2.6.1.9 | HIS5 [YIL116W] | -
Histidinol-phosphatase | H2O + L Histidinol phosphate -> L_Histidinol + Phosphate | cytosol | 3.1.3.15 | HIS2 [YFR025C] | -
Histidinol dehydrogenase | H2O + L_Histidinol + 2 NAD+ -> 3 H + L_Histidine + 2 Nicotinamide adenine dinucleotide reduced | cytosol | 1.1.1.23 | HIS4 [YCL030C] | -
Phosphoribosylpyrophosphate synthetase | ATP + alpha D Ribose 5 phosphate <-> AMP + H + 5 Phospho alpha D ribose 1 diphosphate | cytosol | 2.7.6.1 | PRS2 [YER099C] or PRS5 [YOL061W] or PRS4 [YBL068W] or PRS3 [YHL011C] or PRS1 [YKL181W] | -
ATP phosphoribosyltransferase | ATP + 5 Phospho alpha D ribose 1 diphosphate -> Diphosphate + 1 5 Phosphoribosyl ATP | cytosol | 2.4.2.17 | HIS1 [YER055C] | -
Phosphoribosyl-ATP pyrophosphatase | H2O + 1 5 Phosphoribosyl ATP -> H + Diphosphate + 1 5 Phosphoribosyl AMP | cytosol | 3.6.1.31 | HIS4 [YCL030C] | -
Phosphoribosyl-AMP cyclohydrolase | H2O + 1 5 Phosphoribosyl AMP -> 1 5 Phosphoribosyl 5 5 phosphoribosylamino methylideneaminoimidazole 4 carboxamide | cytosol | 3.5.4.19 | HIS4 [YCL030C] | -

Subsystem: Histidine metabolism